One subsystem of AGORA2 Bacillus cereus Rock3 42, a genome-scale metabolic model of Bacillus cereus Rock3 42, version 2.01: 204 reactions and 83 genes (part 1 of 2).

1. 1-Alkyl-2-acylglycerol: choline phosphotransferase
   1-alkyl 2-acylglycerol + CDPcholine <=> 1-alkyl 2-acylglycerol 3-phosphocholine + CMP + H2O + H+  (cytosol)
   Genes: WP_000312655.1

2. 14-methyl-hexa-decanoyl-ACP[acyl-carrier-protein] transferase, EC 2.3.1.180
   14-methyl-hexa-decanoyl-ACP + CoA <=> acyl carrier protein + fa12coa,Anteiso-C17:0 CoA Anteisoheptadecanoyl-CoA  (cytosol)
   Genes: WP_000516955.1 or BCERE0021_RS06000 or WP_000761381.1 or BCERE0021_RS18465

3. 2-methylbutanoyl-CoA[acyl-carrier-protein] transferase, EC 2.3.1.180
   2-methylbutanoyl-CoA(4-) + acyl carrier protein <=> 2-methylbutanoyl-ACP,2-methylbutyryl-ACP + CoA  (cytosol)
   Genes: WP_000516955.1 or BCERE0021_RS06000 or WP_000761381.1 or BCERE0021_RS18465

4. 12-methyl-tetra-decanoyl-ACP[acyl-carrier-protein] transferase, EC 2.3.1.180
   12-methyl-tetra-decanoyl-ACP + CoA <=> acyl carrier protein + fa4coa,Anteiso-C15:0 CoA Anteisopentadecanoyl-CoA  (cytosol)
   Genes: WP_000761381.1 or BCERE0021_RS18465 or WP_000516955.1 or BCERE0021_RS06000

5. 2-methylpropionyl-CoA[acyl-carrier-protein] transferase, EC 2.3.1.180
   acyl carrier protein + isobutyryl-CoA(4-) <=> 2-methylpropionyl-ACP,isobutyryl-ACP + CoA  (cytosol)
   Genes: WP_000516955.1 or BCERE0021_RS06000 or WP_000761381.1 or BCERE0021_RS18465

6. 14-methyl-pentadecanoyl-ACP[acyl-carrier-protein] transferase, EC 2.3.1.180
   14-methyl-pentadecanoyl-ACP + CoA <=> acyl carrier protein + fa6coa,Iso-C16:0 CoA Isohexadecanoyl-CoA  (cytosol)
   Genes: BCERE0021_RS06000 or WP_000516955.1 or BCERE0021_RS18465 or WP_000761381.1

7. 15-methyl-hexa-decanoyl-ACP[acyl-carrier-protein] transferase, EC 2.3.1.180
   15-methyl-hexa-decanoyl-ACP + CoA <=> acyl carrier protein + fa11coa, Iso-C17:0 CoA Isoheptadecanoyl-CoA  (cytosol)
   Genes: WP_000761381.1 or BCERE0021_RS18465 or WP_000516955.1 or BCERE0021_RS06000

8. 13-methyl-tetra-decanoyl-ACP[acyl-carrier-protein] transferase, EC 2.3.1.180
   13-methyl-tetra-decanoyl-ACP + CoA <=> acyl carrier protein + fa3coa,Iso-C15:0 CoA Isopentadecanoyl-CoA  (cytosol)
   Genes: BCERE0021_RS06000 or WP_000516955.1 or BCERE0021_RS18465 or WP_000761381.1

9. 12-methyl-tridecanoyl-ACP[acyl-carrier-protein] transferase, EC 2.3.1.180
   12-methyl-tridecanoyl-ACP + CoA <=> acyl carrier protein + fa1coa,Iso-C14:0 CoA Isotetradecanoyl-CoA  (cytosol)
   Genes: BCERE0021_RS06000 or WP_000516955.1 or BCERE0021_RS18465 or WP_000761381.1

10. 3-methylbutanoyl-CoA[acyl-carrier-protein] transferase, EC 2.3.1.180
   acyl carrier protein + Isovaleryl-CoA <=> 3-methylbutanoyl-ACP,isovaleryl-ACP + CoA  (cytosol)
   Genes: WP_000516955.1 or BCERE0021_RS06000 or WP_000761381.1 or BCERE0021_RS18465

11. hexadecanoyl-ACP[acyl-carrier-protein] transferase, EC 2.3.1.180
   CoA + Palmitoyl-ACP (n-C16:0ACP) <=> acyl carrier protein + Palmitoyl-CoA (n-C16:0CoA)  (cytosol)
   Genes: BCERE0021_RS06000 or WP_000516955.1 or BCERE0021_RS18465 or WP_000761381.1

12. stearyl-ACP[acyl-carrier-protein] transferase, EC 2.3.1.180
   CoA + Octadecanoyl-ACP (n-C18:0ACP) <=> acyl carrier protein + Stearoyl-CoA (n-C18:0CoA)  (cytosol)
   Genes: BCERE0021_RS06000 or WP_000516955.1 or BCERE0021_RS18465 or WP_000761381.1

13. tetradecanoyl-ACP[acyl-carrier-protein] transferase, EC 2.3.1.180
   CoA + Myristoyl-ACP (n-C14:0ACP) <=> acyl carrier protein + Tetradecanoyl-CoA (n-C14:0CoA)  (cytosol)
   Genes: WP_000761381.1 or BCERE0021_RS18465 or WP_000516955.1 or BCERE0021_RS06000

14. myristoyl-1-acylglycerol-3-phosphate O-acyltransferase, EC 2.3.1.51
   1-tetradecanoyl-sn-glycerol 3-phosphate + Tetradecanoyl-CoA (n-C14:0CoA) => CoA + 1,2-ditetradecanoyl-sn-glycerol 3-phosphate  (cytosol)
   Genes: WP_000616587.1 or BCERE0021_RS01060 or BCERE0021_RS27230 or WP_000277772.1

15. CDP-diacylglycerol synthetase (n-C14:0), EC 2.7.7.41
   CTP + H+ + 1,2-ditetradecanoyl-sn-glycerol 3-phosphate => CDP-1,2-ditetradecanoylglycerol + Diphosphate  (cytosol)
   Genes: BCERE0021_RS18315 or WP_000813583.1

16. Phosphatidylglycerol synthase (n-C14:0), EC 2.7.8.5
   CDP-1,2-ditetradecanoylglycerol + Glycerol 3-phosphate => CMP + H+ + Phosphatidylglycerophosphate (ditetradecanoyl, n-C14:0)  (cytosol)
   Genes: BCERE0021_RS18115 or WP_001052973.1

17. phosphatidylglycerol phosphate phosphatase (n-C14:0), EC 3.1.3.27
   H2O + Phosphatidylglycerophosphate (ditetradecanoyl, n-C14:0) => Phosphatidylglycerol (ditetradecanoyl, n-C14:0) + phosphate  (cytosol)
   Genes: WP_000655323.1 or (BCERE0021_RS10915 or BCERE0021_RS23275)

18. myristoyl-cardiolipin synthase, EC 2.7.8.-
   2 Phosphatidylglycerol (ditetradecanoyl, n-C14:0) <=> cardiolipin (tetratetradecanoyl, n-C14:0) + Glycerol  (cytosol)
   Genes: BCERE0021_RS08520 or WP_000591909.1 or BCERE0021_RS02920 or BCERE0021_RS10160 or BCERE0021_RS05745 or BCERE0021_RS26115

19. palmitoyl-cardiolipin synthase, EC 2.7.8.-
   2 Phosphatidylglycerol (dihexadecanoyl, n-C16:0) <=> cardiolipin (tetrahexadecanoyl, n-C16:0) + Glycerol  (cytosol)
   Genes: BCERE0021_RS08520 or WP_000591909.1 or BCERE0021_RS10160 or BCERE0021_RS02920 or BCERE0021_RS05745 or BCERE0021_RS26115

20. stearoyl-cardiolipin synthase, EC 2.7.8.-
   2 Phosphatidylglycerol (dioctadecanoyl, n-C18:0) <=> cardiolipin (tetraoctadecanoyl, n-C18:0) + Glycerol  (cytosol)
   Genes: BCERE0021_RS05745 or BCERE0021_RS26115 or BCERE0021_RS02920 or BCERE0021_RS10160 or WP_000591909.1 or BCERE0021_RS08520

21. anteisopentadecanoyl-cardiolipin synthase, EC 2.7.8.-
   2 Phosphatidylglycerol (12-methyl-tetradecanoyl, anteiso-C15) <=> cardiolipin (12-methyl-tetradecanoyl, anteiso-C15) + Glycerol  (cytosol)
   Genes: BCERE0021_RS10160 or BCERE0021_RS02920 or BCERE0021_RS05745 or BCERE0021_RS26115 or BCERE0021_RS08520 or WP_000591909.1

22. anteisoheptadecanoyl-cardiolipin synthase, EC 2.7.8.-
   2 Phosphatidylglycerol (14-methyl-hexadecanoyl, anteiso-C17) <=> cardiolipin (14-methyl-hexadecanoyl, anteiso-C17) + Glycerol  (cytosol)
   Genes: BCERE0021_RS08520 or WP_000591909.1 or BCERE0021_RS02920 or BCERE0021_RS10160 or BCERE0021_RS05745 or BCERE0021_RS26115

23. isotetradecanoyl-cardiolipin synthase, EC 2.7.8.-
   2 Phosphatidylglycerol (12-methyltridecanoyl, iso-C14) <=> cardiolipin (12-methyl-tridecanoyl, iso-C14) + Glycerol  (cytosol)
   Genes: BCERE0021_RS26115 or BCERE0021_RS05745 or BCERE0021_RS10160 or BCERE0021_RS02920 or WP_000591909.1 or BCERE0021_RS08520

24. isopentadecanoyl-cardiolipin synthase, EC 2.7.8.-
   2 Phosphatidylglycerol (13-methyltetradecanoyl, iso-C15) <=> cardiolipin (13-methyl-tetradecanoyl, iso-C15) + Glycerol  (cytosol)
   Genes: WP_000591909.1 or BCERE0021_RS08520 or BCERE0021_RS26115 or BCERE0021_RS05745 or BCERE0021_RS10160 or BCERE0021_RS02920

25. isohexadecanoyl-cardiolipin synthase, EC 2.7.8.-
   2 Phosphatidylglycerol (14-methylpentadecanoyl, iso-C16) <=> cardiolipin (14-methyl-pentadecanoyl, iso-C16) + Glycerol  (cytosol)
   Genes: BCERE0021_RS26115 or BCERE0021_RS05745 or BCERE0021_RS10160 or BCERE0021_RS02920 or WP_000591909.1 or BCERE0021_RS08520

26. isoheptadecanoyl-cardiolipin synthase, EC 2.7.8.-
   2 Phosphatidylglycerol (15-methyl-hexadecanoyl, iso-C17) <=> cardiolipin (15-methyl-hexadecanoyl, iso-C17) + Glycerol  (cytosol)
   Genes: WP_000591909.1 or BCERE0021_RS08520 or BCERE0021_RS26115 or BCERE0021_RS05745 or BCERE0021_RS02920 or BCERE0021_RS10160

27. Glycerol Kinase, EC 2.7.1.30
   ATP + Glycerol => ADP + Glycerol 3-phosphate + H+  (cytosol)
   Genes: WP_000759995.1 or BCERE0021_RS04635

28. glycerol-3-phosphate acyltransferase (C12:0), EC 2.3.1.15
   Dodecanoyl-ACP (n-C12:0ACP) + Glycerol 3-phosphate => 1-acyl-sn-glycerol 3-phosphate(2-) + acyl carrier protein  (cytosol)
   Genes: (WP_000258977.1 or WP_000610863.1) or (BCERE0021_RS16640 and unknown gene)

29. 1-tetradecanoyl-sn-glycerol 3-phosphate O-acyltransferase (n-C12:0), EC 2.3.1.51
   1-acyl-sn-glycerol 3-phosphate(2-) + Dodecanoyl-ACP (n-C12:0ACP) => acyl carrier protein + 1,2-didodecanoyl-sn-glycerol 3-phosphate  (cytosol)
   Genes: WP_000277772.1 or BCERE0021_RS27230 or WP_000616587.1 or BCERE0021_RS01060

30. CDP-diacylglycerol synthetase (n-C12:0), EC 2.7.7.41
   CTP + H+ + 1,2-didodecanoyl-sn-glycerol 3-phosphate => CDP-1,2-didodecanoylglycerol + Diphosphate  (cytosol)
   Genes: WP_000813583.1 or BCERE0021_RS18315

31. Phosphatidylglycerol synthase (n-C12:0), EC 2.7.8.5
   CDP-1,2-didodecanoylglycerol + Glycerol 3-phosphate => CMP + H+ + Phosphatidylglycerophosphate (didodecanoyl, n-C12:0)  (cytosol)
   Genes: WP_001052973.1 or BCERE0021_RS18115

32. phosphatidylglycerol phosphate phosphatase (n-C14:0), EC 3.1.3.27
   H2O + Phosphatidylglycerophosphate (didodecanoyl, n-C12:0) => Phosphatidylglycerol (didodecanoyl, n-C12:0) + phosphate  (cytosol)
   Genes: WP_000655323.1 or (BCERE0021_RS10915 or BCERE0021_RS23275)

33. Phosphatidylserine syntase (n-C12:0), EC 2.7.8.8
   CDP-1,2-didodecanoylglycerol + L-serine => CMP + H+ + phosphatidylserine (didodecanoyl, n-C12:0)  (cytosol)
   Genes: BCERE0021_RS27140 or BCERE0021_RS06850 or WP_002055366.1 or WP_000285416.1

34. Phosphatidylserine decarboxylase (n-C12:0), EC 4.1.1.65
   H+ + phosphatidylserine (didodecanoyl, n-C12:0) => CO2 + phosphatidylethanolamine (didodecanoyl, n-C12:0)  (cytosol)
   Genes: BCERE0021_RS20860

35. Lysophospholipase L1 (2-acylglycerophosphotidate, n-C12:0), EC 3.1.1.5
   1-acyl-sn-glycerol 3-phosphate(2-) + H2O => laurate + Glycerol 3-phosphate + H+  (cytosol)
   Genes: BCERE0021_RS08775 or BCERE0021_RS23265

36. glycerol-3-phosphate acyltransferase (C14:0), EC 2.3.1.15
   Glycerol 3-phosphate + Myristoyl-ACP (n-C14:0ACP) => 1-tetradecanoyl-sn-glycerol 3-phosphate + acyl carrier protein  (cytosol)
   Genes: (WP_000258977.1 or WP_000610863.1) or (unknown gene and BCERE0021_RS16640)

37. 1-tetradecanoyl-sn-glycerol 3-phosphate O-acyltransferase (n-C14:0), EC 2.3.1.51
   1-tetradecanoyl-sn-glycerol 3-phosphate + Myristoyl-ACP (n-C14:0ACP) => acyl carrier protein + 1,2-ditetradecanoyl-sn-glycerol 3-phosphate  (cytosol)
   Genes: WP_000616587.1 or BCERE0021_RS01060 or WP_000277772.1 or BCERE0021_RS27230

38. Lysophospholipase L1 (2-acylglycerophosphotidate, n-C14:0), EC 3.1.1.5
   1-tetradecanoyl-sn-glycerol 3-phosphate + H2O => Glycerol 3-phosphate + H+ + tetradecanoate (n-C14:0)  (cytosol)
   Genes: BCERE0021_RS08775 or BCERE0021_RS23265

39. glycerol-3-phosphate acyltransferase (C14:1), EC 2.3.1.15
   Glycerol 3-phosphate + cis-tetradec-7-enoyl-[acyl-carrier protein] (n-C14:1) => 1-tetradec-7-enoyl-sn-glycerol 3-phosphate + acyl carrier protein  (cytosol)
   Genes: (WP_000258977.1 or WP_000610863.1) or (BCERE0021_RS16640 and unknown gene)

40. 1-tetradec-7-enoyl-sn-glycerol 3-phosphate O-acyltransferase (n-C14:1), EC 2.3.1.51
   1-tetradec-7-enoyl-sn-glycerol 3-phosphate + cis-tetradec-7-enoyl-[acyl-carrier protein] (n-C14:1) => acyl carrier protein + 1,2-ditetradec-7-enoyl-sn-glycerol 3-phosphate  (cytosol)
   Genes: WP_000277772.1 or BCERE0021_RS27230 or WP_000616587.1 or BCERE0021_RS01060

41. CDP-diacylglycerol synthetase (n-C14:1), EC 2.7.7.41
   CTP + H+ + 1,2-ditetradec-7-enoyl-sn-glycerol 3-phosphate => CDP-1,2-ditetradec-7-enoylglycerol + Diphosphate  (cytosol)
   Genes: WP_000813583.1 or BCERE0021_RS18315

42. Phosphatidylglycerol synthase (n-C14:1), EC 2.7.8.5
   CDP-1,2-ditetradec-7-enoylglycerol + Glycerol 3-phosphate => CMP + H+ + Phosphatidylglycerophosphate (ditetradec-7-enoyl, n-C14:1)  (cytosol)
   Genes: BCERE0021_RS18115 or WP_001052973.1

43. phosphatidylglycerol phosphate phosphatase (n-C14:1), EC 3.1.3.27
   H2O + Phosphatidylglycerophosphate (ditetradec-7-enoyl, n-C14:1) => Phosphatidylglycerol (ditetradec-7-enoyl, n-C14:1) + phosphate  (cytosol)
   Genes: WP_000655323.1 or (BCERE0021_RS10915 or BCERE0021_RS23275)

44. Phosphatidylserine syntase (n-C14:1), EC 2.7.8.8
   CDP-1,2-ditetradec-7-enoylglycerol + L-serine => CMP + H+ + phosphatidylserine (ditetradec-7-enoyl, n-C14:1)  (cytosol)
   Genes: WP_000285416.1 or WP_002055366.1 or BCERE0021_RS06850 or BCERE0021_RS27140

45. Phosphatidylserine decarboxylase (n-C14:1), EC 4.1.1.65
   H+ + phosphatidylserine (ditetradec-7-enoyl, n-C14:1) => CO2 + phosphatidylethanolamine (ditetradec-7-enoyl, n-C14:1)  (cytosol)
   Genes: BCERE0021_RS20860

46. Lysophospholipase L1 (2-acylglycerophosphotidate, n-C14:1), EC 3.1.1.5
   1-tetradec-7-enoyl-sn-glycerol 3-phosphate + H2O => Glycerol 3-phosphate + H+ + tetradecenoate (n-C14:1)  (cytosol)
   Genes: BCERE0021_RS08775 or BCERE0021_RS23265

47. glycerol-3-phosphate acyltransferase (C16:0), EC 2.3.1.15
   Glycerol 3-phosphate + Palmitoyl-ACP (n-C16:0ACP) => 1-hexadecanoyl-sn-glycerol 3-phosphate + acyl carrier protein  (cytosol)
   Genes: (WP_000610863.1 or WP_000258977.1) or (BCERE0021_RS16640 and unknown gene)

48. palmitoyl-1-acylglycerol-3-phosphate O-acyltransferase, EC 2.3.1.51
   1-hexadecanoyl-sn-glycerol 3-phosphate + Palmitoyl-CoA (n-C16:0CoA) => CoA + 1,2-dihexadecanoyl-sn-glycerol 3-phosphate  (cytosol)
   Genes: BCERE0021_RS27230 or WP_000277772.1 or WP_000616587.1 or BCERE0021_RS01060

49. CDP-diacylglycerol synthetase (n-C16:0), EC 2.7.7.41
   CTP + H+ + 1,2-dihexadecanoyl-sn-glycerol 3-phosphate => CDP-1,2-dihexadecanoylglycerol + Diphosphate  (cytosol)
   Genes: BCERE0021_RS18315 or WP_000813583.1

50. Phosphatidylglycerol synthase (n-C16:0), EC 2.7.8.5
   CDP-1,2-dihexadecanoylglycerol + Glycerol 3-phosphate => CMP + H+ + Phosphatidylglycerophosphate (dihexadecanoyl, n-C16:0)  (cytosol)
   Genes: WP_001052973.1 or BCERE0021_RS18115

51. phosphatidylglycerol phosphate phosphatase (n-C16:0), EC 3.1.3.27
   H2O + Phosphatidylglycerophosphate (dihexadecanoyl, n-C16:0) => Phosphatidylglycerol (dihexadecanoyl, n-C16:0) + phosphate  (cytosol)
   Genes: WP_000655323.1 or (BCERE0021_RS10915 or BCERE0021_RS23275)

52. Phosphatidylserine syntase (n-C16:0), EC 2.7.8.8
   CDP-1,2-dihexadecanoylglycerol + L-serine => CMP + H+ + phosphatidylserine (dihexadecanoyl, n-C16:0)  (cytosol)
   Genes: WP_000285416.1 or WP_002055366.1 or BCERE0021_RS06850 or BCERE0021_RS27140

53. Phosphatidylserine decarboxylase (n-C16:0), EC 4.1.1.65
   H+ + phosphatidylserine (dihexadecanoyl, n-C16:0) => CO2 + phosphatidylethanolamine (dihexadecanoyl, n-C16:0)  (cytosol)
   Genes: BCERE0021_RS20860

54. 1-hexadecanoyl-sn-glycerol 3-phosphate O-acyltransferase (n-C16:0), EC 2.3.1.51
   1-hexadecanoyl-sn-glycerol 3-phosphate + Palmitoyl-ACP (n-C16:0ACP) => acyl carrier protein + 1,2-dihexadecanoyl-sn-glycerol 3-phosphate  (cytosol)
   Genes: WP_000616587.1 or BCERE0021_RS01060 or WP_000277772.1 or BCERE0021_RS27230

55. Lysophospholipase L1 (2-acylglycerophosphotidate, n-C16:0), EC 3.1.1.5
   1-hexadecanoyl-sn-glycerol 3-phosphate + H2O => Glycerol 3-phosphate + H+ + Hexadecanoate (n-C16:0)  (cytosol)
   Genes: BCERE0021_RS23265 or BCERE0021_RS08775

56. glycerol-3-phosphate acyltransferase (C16:1), EC 2.3.1.15
   Glycerol 3-phosphate + cis-hexadec-9-enoyl-[acyl-carrier protein] (n-C16:1) => 1-hexadec-9-enoyl-sn-glycerol 3-phosphate + acyl carrier protein  (cytosol)
   Genes: (WP_000610863.1 or WP_000258977.1) or (BCERE0021_RS16640 and unknown gene)

57. 1-hexadec-7-enoyl-sn-glycerol 3-phosphate O-acyltransferase (n-C16:1), EC 2.3.1.51
   1-hexadec-9-enoyl-sn-glycerol 3-phosphate + cis-hexadec-9-enoyl-[acyl-carrier protein] (n-C16:1) => acyl carrier protein + 1,2-dihexadec-9-enoyl-sn-glycerol 3-phosphate  (cytosol)
   Genes: BCERE0021_RS27230 or WP_000277772.1 or WP_000616587.1 or BCERE0021_RS01060

58. CDP-diacylglycerol synthetase (n-C16:1), EC 2.7.7.41
   CTP + H+ + 1,2-dihexadec-9-enoyl-sn-glycerol 3-phosphate => CDP-1,2-dihexadec-9-enoylglycerol + Diphosphate  (cytosol)
   Genes: WP_000813583.1 or BCERE0021_RS18315

59. Phosphatidylglycerol synthase (n-C16:1), EC 2.7.8.5
   CDP-1,2-dihexadec-9-enoylglycerol + Glycerol 3-phosphate => CMP + H+ + Phosphatidylglycerophosphate (dihexadec-9-enoyl, n-C16:1)  (cytosol)
   Genes: WP_001052973.1 or BCERE0021_RS18115

60. phosphatidylglycerol phosphate phosphatase (n-C16:1), EC 3.1.3.27
   H2O + Phosphatidylglycerophosphate (dihexadec-9-enoyl, n-C16:1) => Phosphatidylglycerol (dihexadec-9-enoyl, n-C16:1) + phosphate  (cytosol)
   Genes: WP_000655323.1 or (BCERE0021_RS23275 or BCERE0021_RS10915)

61. Phosphatidylserine syntase (n-C16:1), EC 2.7.8.8
   CDP-1,2-dihexadec-9-enoylglycerol + L-serine => CMP + H+ + phosphatidylserine (dihexadec-9-enoyl, n-C16:1)  (cytosol)
   Genes: WP_002055366.1 or BCERE0021_RS06850 or WP_000285416.1 or BCERE0021_RS27140

62. Phosphatidylserine decarboxylase (n-C16:1), EC 4.1.1.65
   H+ + phosphatidylserine (dihexadec-9-enoyl, n-C16:1) => CO2 + phosphatidylethanolamine (dihexadec-9enoyl, n-C16:1)  (cytosol)
   Genes: BCERE0021_RS20860

63. Lysophospholipase L1 (2-acylglycerophosphotidate, n-C16:1), EC 3.1.1.5
   1-hexadec-9-enoyl-sn-glycerol 3-phosphate + H2O => Glycerol 3-phosphate + H+ + Hexadecenoate (n-C16:1)  (cytosol)
   Genes: BCERE0021_RS23265 or BCERE0021_RS08775

64. glycerol-3-phosphate acyltransferase (C18:0), EC 2.3.1.15
   Glycerol 3-phosphate + Octadecanoyl-ACP (n-C18:0ACP) => 1-octadecanoyl-sn-glycerol 3-phosphate + acyl carrier protein  (cytosol)
   Genes: (WP_000610863.1 or WP_000258977.1) or (unknown gene and BCERE0021_RS16640)

65. stearoyl-1-acylglycerol-3-phosphate O-acyltransferase, EC 2.3.1.51
   1-octadecanoyl-sn-glycerol 3-phosphate + Stearoyl-CoA (n-C18:0CoA) => CoA + 1,2-dioctadecanoyl-sn-glycerol 3-phosphate  (cytosol)
   Genes: BCERE0021_RS01060 or WP_000616587.1 or WP_000277772.1 or BCERE0021_RS27230

66. CDP-diacylglycerol synthetase (n-C18:0), EC 2.7.7.41
   CTP + H+ + 1,2-dioctadecanoyl-sn-glycerol 3-phosphate => CDP-1,2-dioctadecanoylglycerol + Diphosphate  (cytosol)
   Genes: WP_000813583.1 or BCERE0021_RS18315

67. Phosphatidylglycerol synthase (n-C18:0), EC 2.7.8.5
   CDP-1,2-dioctadecanoylglycerol + Glycerol 3-phosphate => CMP + H+ + Phosphatidylglycerophosphate (dioctadecanoyl, n-C18:0)  (cytosol)
   Genes: BCERE0021_RS18115 or WP_001052973.1

68. phosphatidylglycerol phosphate phosphatase (n-C18:0), EC 3.1.3.27
   H2O + Phosphatidylglycerophosphate (dioctadecanoyl, n-C18:0) => Phosphatidylglycerol (dioctadecanoyl, n-C18:0) + phosphate  (cytosol)
   Genes: WP_000655323.1 or (BCERE0021_RS23275 or BCERE0021_RS10915)

69. Phosphatidylserine syntase (n-C18:0), EC 2.7.8.8
   CDP-1,2-dioctadecanoylglycerol + L-serine => CMP + H+ + phosphatidylserine (dioctadecanoyl, n-C18:0)  (cytosol)
   Genes: BCERE0021_RS27140 or BCERE0021_RS06850 or WP_002055366.1 or WP_000285416.1

70. Phosphatidylserine decarboxylase (n-C18:0), EC 4.1.1.65
   H+ + phosphatidylserine (dioctadecanoyl, n-C18:0) => CO2 + phosphatidylethanolamine (dioctadecanoyl, n-C18:0)  (cytosol)
   Genes: BCERE0021_RS20860

71. Phosphatidate phosphatase (n-C18:0), EC 3.1.3.4
   H2O + 1,2-dioctadecanoyl-sn-glycerol 3-phosphate => 1,2-Diacyl-sn-glycerol (dioctadecanoyl, n-C18:0) + phosphate  (cytosol)

72. diacylglycerol kinase (n-C18:0), EC 2.7.1.107
   1,2-Diacyl-sn-glycerol (dioctadecanoyl, n-C18:0) + ATP => ADP + H+ + 1,2-dioctadecanoyl-sn-glycerol 3-phosphate  (cytosol)
   Genes: WP_000715479.1 or WP_000085770.1 or BCERE0021_RS20730 or WP_000977678.1

73. 1-octadecanoyl-sn-glycerol 3-phosphate O-acyltransferase (n-C18:0), EC 2.3.1.51
   1-octadecanoyl-sn-glycerol 3-phosphate + Octadecanoyl-ACP (n-C18:0ACP) => acyl carrier protein + 1,2-dioctadecanoyl-sn-glycerol 3-phosphate  (cytosol)
   Genes: WP_000277772.1 or BCERE0021_RS27230 or WP_000616587.1 or BCERE0021_RS01060

74. Lysophospholipase L1 (2-acylglycerophosphotidate, n-C18:0), EC 3.1.1.5
   1-octadecanoyl-sn-glycerol 3-phosphate + H2O => Glycerol 3-phosphate + H+ + octadecanoate (n-C18:0)  (cytosol)
   Genes: BCERE0021_RS08775 or BCERE0021_RS23265

75. glycerol-3-phosphate acyltransferase (C18:1), EC 2.3.1.15
   Glycerol 3-phosphate + cis-octadec-11-enoyl-[acyl-carrier protein] (n-C18:1) => 1-octadec-11-enoyl-sn-glycerol 3-phosphate + acyl carrier protein  (cytosol)
   Genes: (WP_000258977.1 or WP_000610863.1) or (unknown gene and BCERE0021_RS16640)

76. 1-octadec-7-enoyl-sn-glycerol 3-phosphate O-acyltransferase (n-C18:1), EC 2.3.1.51
   1-octadec-11-enoyl-sn-glycerol 3-phosphate + cis-octadec-11-enoyl-[acyl-carrier protein] (n-C18:1) => acyl carrier protein + 1,2-dioctadec-11-enoyl-sn-glycerol 3-phosphate  (cytosol)
   Genes: WP_000277772.1 or BCERE0021_RS27230 or WP_000616587.1 or BCERE0021_RS01060

77. CDP-diacylglycerol synthetase (n-C18:1), EC 2.7.7.41
   CTP + H+ + 1,2-dioctadec-11-enoyl-sn-glycerol 3-phosphate => CDP-1,2-dioctadec-11-enoylglycerol + Diphosphate  (cytosol)
   Genes: BCERE0021_RS18315 or WP_000813583.1

78. Phosphatidylglycerol synthase (n-C18:1), EC 2.7.8.5
   CDP-1,2-dioctadec-11-enoylglycerol + Glycerol 3-phosphate => CMP + H+ + Phosphatidylglycerophosphate (dioctadec-11-enoyl, n-C18:1)  (cytosol)
   Genes: WP_001052973.1 or BCERE0021_RS18115

79. phosphatidylglycerol phosphate phosphatase (n-C18:1), EC 3.1.3.27
   H2O + Phosphatidylglycerophosphate (dioctadec-11-enoyl, n-C18:1) => Phosphatidylglycerol (dioctadec-11-enoyl, n-C18:1) + phosphate  (cytosol)
   Genes: WP_000655323.1 or (BCERE0021_RS10915 or BCERE0021_RS23275)

80. Phosphatidylserine syntase (n-C18:1), EC 2.7.8.8
   CDP-1,2-dioctadec-11-enoylglycerol + L-serine => CMP + H+ + phosphatidylserine (dioctadec-11-enoyl, n-C18:1)  (cytosol)
   Genes: BCERE0021_RS27140 or WP_000285416.1 or BCERE0021_RS06850 or WP_002055366.1

81. Phosphatidylserine decarboxylase (n-C18:1), EC 4.1.1.65
   H+ + phosphatidylserine (dioctadec-11-enoyl, n-C18:1) => CO2 + phosphatidylethanolamine (dioctadec-11-enoyl, n-C18:1)  (cytosol)
   Genes: BCERE0021_RS20860

82. Lysophospholipase L1 (2-acylglycerophosphotidate, n-C18:1), EC 3.1.1.5
   1-octadec-11-enoyl-sn-glycerol 3-phosphate + H2O => Glycerol 3-phosphate + H+ + octadecenoate (n-C18:1)  (cytosol)
   Genes: BCERE0021_RS08775 or BCERE0021_RS23265

83. anteisopentadecanoyl-glycerol-3-phosphate O-acyltransferase, EC 2.3.1.15
   fa4coa,Anteiso-C15:0 CoA Anteisopentadecanoyl-CoA + Glycerol 3-phosphate + H+ => 1-anteisopentadecanoyl-sn-glycerol 3-phosphate (12-methyl-tetradecanoyl, anteiso-C15) + CoA  (cytosol)
   Genes: (WP_000258977.1 or WP_000610863.1) or (unknown gene and BCERE0021_RS16640)

84. anteisopentadecanoyl-1-acylglycerol-3-phosphate O-acyltransferase, EC 2.3.1.51
   1-anteisopentadecanoyl-sn-glycerol 3-phosphate (12-methyl-tetradecanoyl, anteiso-C15) + fa4coa,Anteiso-C15:0 CoA Anteisopentadecanoyl-CoA => CoA + H+ + 1,2-dianteisopentadecanoyl-sn-glycerol 3-phosphate (12-methyl-tetradecanoyl, anteiso-C15)  (cytosol)
   Genes: WP_000616587.1 or BCERE0021_RS01060 or BCERE0021_RS27230 or WP_000277772.1

85. anteisopentadecanoyl-phosphatidate cytidylyltransferase, EC 2.7.7.41
   CTP + H+ + 1,2-dianteisopentadecanoyl-sn-glycerol 3-phosphate (12-methyl-tetradecanoyl, anteiso-C15) => CDP-1,2-dianteisopentadecanoylglycerol (12-methyl-tetradecanoyl, anteiso-C15) + Diphosphate  (cytosol)
   Genes: WP_000813583.1 or BCERE0021_RS18315

86. anteisopentadecanoyl-CDPdiacylglycerolsn-glycerol-3-phosphate 3-phosphatidyltransferase, EC 2.7.8.5
   CDP-1,2-dianteisopentadecanoylglycerol (12-methyl-tetradecanoyl, anteiso-C15) + Glycerol 3-phosphate => CMP + H+ + Phosphatidylglycerophosphate (12-methyl-tetradecanoyl, anteiso-C15)  (cytosol)
   Genes: BCERE0021_RS18115 or WP_001052973.1

87. anteisopentadecanoyl-Phosphatidylglycerophosphate phosphohydrolase, EC 3.1.3.27
   H2O + Phosphatidylglycerophosphate (12-methyl-tetradecanoyl, anteiso-C15) => Phosphatidylglycerol (12-methyl-tetradecanoyl, anteiso-C15) + phosphate  (cytosol)
   Genes: WP_000655323.1 or (BCERE0021_RS10915 or BCERE0021_RS23275)

88. anteisopentadecanoyl-CDPdiacylglycerol-serine O-phosphatidyltransferase, EC 2.7.8.8
   CDP-1,2-dianteisopentadecanoylglycerol (12-methyl-tetradecanoyl, anteiso-C15) + L-serine => CMP + H+ + Phosphatidylserine (12-methyl-tetradecanoyl, anteiso-C15)  (cytosol)
   Genes: WP_002055366.1 or BCERE0021_RS06850 or WP_000285416.1 or BCERE0021_RS27140

89. anteisopentadecanoyl-phosphatidylserine decarboxylase, EC 4.1.1.65
   H+ + Phosphatidylserine (12-methyl-tetradecanoyl, anteiso-C15) => CO2 + Phosphatidylethanolamine (12-methyl-tetradecanoyl, anteiso-C15)  (cytosol)
   Genes: BCERE0021_RS20860

90. anteisoheptadecanoyl-glycerol-3-phosphate O-acyltransferase, EC 2.3.1.15
   fa12coa,Anteiso-C17:0 CoA Anteisoheptadecanoyl-CoA + Glycerol 3-phosphate => 1-anteisoheptadecanoyl-sn-glycerol 3-phosphate (14-methyl-hexadecanoyl, anteiso-C17) + CoA  (cytosol)
   Genes: (WP_000610863.1 or WP_000258977.1) or (unknown gene and BCERE0021_RS16640)

91. anteisoheptadecanoyl-1-acylglycerol-3-phosphate O-acyltransferase, EC 2.3.1.51
   1-anteisoheptadecanoyl-sn-glycerol 3-phosphate (14-methyl-hexadecanoyl, anteiso-C17) + fa12coa,Anteiso-C17:0 CoA Anteisoheptadecanoyl-CoA => CoA + 1,2-dianteisoheptadecanoyl-sn-glycerol 3-phosphate (14-methyl-hexadecanoyl, anteiso-C17)  (cytosol)
   Genes: BCERE0021_RS27230 or WP_000277772.1 or BCERE0021_RS01060 or WP_000616587.1

92. anteisoheptadecanoyl-phosphatidate cytidylyltransferase, EC 2.7.7.41
   CTP + H+ + 1,2-dianteisoheptadecanoyl-sn-glycerol 3-phosphate (14-methyl-hexadecanoyl, anteiso-C17) => CDP-1,2-dianteisoheptadecanoylglycerol (14-methyl-hexadecanoyl, anteiso-C17) + Diphosphate  (cytosol)
   Genes: BCERE0021_RS18315 or WP_000813583.1

93. anteisoheptadecanoyl-CDPdiacylglycerolsn-glycerol-3-phosphate 3-phosphatidyltransferase, EC 2.7.8.5
   CDP-1,2-dianteisoheptadecanoylglycerol (14-methyl-hexadecanoyl, anteiso-C17) + Glycerol 3-phosphate => CMP + H+ + Phosphatidylglycerophosphate (14-methyl-hexadecanoyl, anteiso-C17)  (cytosol)
   Genes: WP_001052973.1 or BCERE0021_RS18115

94. anteisoheptadecanoyl-Phosphatidylglycerophosphate phosphohydrolase, EC 3.1.3.27
   H2O + Phosphatidylglycerophosphate (14-methyl-hexadecanoyl, anteiso-C17) => Phosphatidylglycerol (14-methyl-hexadecanoyl, anteiso-C17) + phosphate  (cytosol)
   Genes: WP_000655323.1 or (BCERE0021_RS23275 or BCERE0021_RS10915)

95. anteisoheptadecanoyl-CDPdiacylglycerol-serine O-phosphatidyltransferase, EC 2.7.8.8
   CDP-1,2-dianteisoheptadecanoylglycerol (14-methyl-hexadecanoyl, anteiso-C17) + L-serine => CMP + H+ + Phosphatidylserine (14-methyl-hexadecanoyl, anteiso-C17)  (cytosol)
   Genes: BCERE0021_RS06850 or WP_002055366.1 or WP_000285416.1 or BCERE0021_RS27140

96. anteisoheptadecanoyl-phosphatidylserine decarboxylase, EC 4.1.1.65
   H+ + Phosphatidylserine (14-methyl-hexadecanoyl, anteiso-C17) => CO2 + Phosphatidylethanolamine (14-methyl-hexadecanoyl, anteiso-C17)  (cytosol)
   Genes: BCERE0021_RS20860

97. anteisoheptadecanoyl-phosphatidic acid phosphatase, EC 3.1.3.4
   H2O + 1,2-dianteisoheptadecanoyl-sn-glycerol 3-phosphate (14-methyl-hexadecanoyl, anteiso-C17) => 1,2-Dianteisoheptadecanoyl-sn-glycerol + phosphate  (cytosol)

98. anteisoheptadecanoyl-UDP-glucosyltransferase (monoglucosyl)
   1,2-Dianteisoheptadecanoyl-sn-glycerol + UDPglucose <=> H+ + Monoglucosyl-1,2 dianteisoheptadecanoylglycerol + UDP  (cytosol)
   Genes: BCERE0021_RS02280

99. anteisoheptadecanoyl-UDP-glucosyltransferase (diglucosyl)
   Monoglucosyl-1,2 dianteisoheptadecanoylglycerol + UDPglucose <=> Diglucosyl-1,2 dianteisoheptadecanoylglycerol + H+ + UDP  (cytosol)
   Genes: BCERE0021_RS02280

100. anteisoheptadecanoyl-Diacylglycerol kinase, EC 2.7.1.107
   1,2-Dianteisoheptadecanoyl-sn-glycerol + ATP => ADP + H+ + 1,2-dianteisoheptadecanoyl-sn-glycerol 3-phosphate (14-methyl-hexadecanoyl, anteiso-C17)  (cytosol)
   Genes: WP_000977678.1 or BCERE0021_RS20730 or WP_000715479.1 or WP_000085770.1

Subsystem: Glycerophospholipid metabolism